# Base excision repair - Lacticaseibacillus paracasei ATCC 334
KEGG pathway lca03410
Organism: Lacticaseibacillus paracasei ATCC 334 (Prokaryotes > Bacteria > Bacilli > Lacticaseibacillus)
Derived from the reference map by orthology, which does not show that the pathway is active here.
Only part of this genome's gene assignments is listed here.
Class: Genetic Information Processing > Replication and repair

Base excision repair (BER) is the predominant DNA damage repair pathway for the processing of small base lesions, derived from oxidation and alkylation damages. BER is normally defined as DNA repair initiated by lesion-specific DNA glycosylases and completed by either of the two sub-pathways: short-patch BER where only one nucleotide is replaced and long-patch BER where 2-13 nucleotides are replaced. Each sub-pathway of BER relies on the formation of protein complexes that assemble at the site of the DNA lesion and facilitate repair in a coordinated fashion. This process of complex formation appears to provide an increase in specificity and efficiency to the BER pathway, thereby facilitating the maintenance of genome integrity by preventing the accumulation of highly toxic repair intermediates.

Genes:
- LSEI_1002: exodeoxyribonuclease III [K01142; EC 3.1.11.2]
- LSEI_1523: deoxyribonuclease IV [K01151; EC 3.1.21.2]
- LSEI_2212: DNA-3-methyladenine glycosylase I [K01246; EC 3.2.2.20]
- LSEI_1055: DNA ligase (NAD+) [K01972; EC 6.5.1.2]
- LSEI_1709: DNA polymerase I [K02335; EC 2.7.7.7]
- LSEI_0689: A/G-specific adenine glycosylase [K03575; EC 3.2.2.31]
- LSEI_0995: uracil-DNA glycosylase [K03648; EC 3.2.2.27]
- LSEI_1544: DNA-3-methyladenine glycosylase [K03652; EC 3.2.2.21]
- LSEI_1558: single-stranded-DNA-specific exonuclease [K07462; EC 3.1.-.-]
- LSEI_1708: formamidopyrimidine-DNA glycosylase [K10563; EC 3.2.2.23, 4.2.99.18]
- LSEI_1483: endonuclease III [K10773; EC 3.2.2.-, 4.2.99.18]
